Glycine and Serine Metabolism in an organism or community that the file does not name
Subsystem of bin_19_unicycler (gzampieri/coco_paper), a genome-scale metabolic model of an organism or community that the file does not name. It holds 9 reactions and 9 genes.
The model file names no subsystems; reactions are grouped by the subsystem or pathway that their identifiers have in BiGG, VMH, KEGG or MetaCyc, so a group may be only a fragment of its pathway.

- NADP+ + D-Serine ⇌ 2-Aminomalonate semialdehyde + H+ + NADPH in the cytosol. D-serine dehydrogenase, encoded by bin_19_unicycler__35_9.
- NADP+ + L-Serine ⇌ 2-Aminomalonate semialdehyde + H+ + NADPH in the cytosol. L-serine dehydrogenase (EC 1.1.1.276), encoded by bin_19_unicycler__35_9.
- ATP + (R)-Glycerate → D-Glycerate 2-phosphate + ADP + H+ in the cytosol. Glycerate kinase (EC 2.7.1.31), no gene assigned.
- 3-Phospho-D-glycerate + NAD+ → 3-Phosphohydroxypyruvate + H+ + NADH in the cytosol. Phosphoglycerate dehydrogenase (EC 1.1.1.95), encoded by bin_19_unicycler__14_33 or bin_19_unicycler__7_55.
- 3-Phosphohydroxypyruvate + L-Glutamate → 2-Oxoglutarate + O-Phospho-L-serine in the cytosol. Phosphoserine transaminase (EC 2.6.1.52), encoded by bin_19_unicycler__7_33.
- H2O + O-Phospho-L-serine → Phosphate + L-Serine in the cytosol. Phosphoserine phosphatase (L-serine) (EC 3.1.3.3), no gene assigned.
- L-Serine + 5,6,7,8-Tetrahydrofolate ⇌ Glycine + H2O + 5,10-Methylenetetrahydrofolate in the cytosol. Glycine hydroxymethyltransferase, reversible (EC 2.1.2.1), encoded by bin_19_unicycler__16_39.
- Acetyl-CoA + Glycine ⇌ L-2-Amino-3-oxobutanoate + CoA in the cytosol. Glycine C-acetyltransferase (EC 2.3.1.37), encoded by bin_19_unicycler__3_22 or bin_19_unicycler__3_60 or bin_19_unicycler__48_2.
- L-Serine → Ammonium + Pyruvate in the cytosol. L-serine deaminase (EC 4.3.1.19), encoded by bin_19_unicycler__3_54.

Genes: bin_19_unicycler__35_9, bin_19_unicycler__16_39, bin_19_unicycler__3_22, bin_19_unicycler__3_60, bin_19_unicycler__48_2, bin_19_unicycler__14_33, bin_19_unicycler__7_55, bin_19_unicycler__7_33, bin_19_unicycler__3_54